One subsystem of SRR9220358.asm1 (Gibbons-Lab/2021_microbiome_course_data), a genome-scale metabolic model of an organism or community that the file does not name: 9 reactions and 15 genes.
The model file names no subsystems; reactions are grouped by the subsystem or pathway that their identifiers have in BiGG, VMH, KEGG or MetaCyc, so a group may be only a fragment of its pathway.

- Glycine + H+ + Succinyl-CoA <-> 5-Amino-4-oxopentanoate + CO2 + CoA in the cytosol. ALAS, no gene assigned.
- Choline + NADP+ -> Betaine aldehyde + H+ + NADPH in the cytosol. CHOLD3, encoded by k141_28_51 or k141_76_253.
- Betaine aldehyde + FAD + H2O -> FADH2 + Glycine betaine + H+ in the cytosol. BEF, encoded by k141_69_173.
- Betaine aldehyde + H2O + NAD+ -> Glycine betaine + 2 H+ + NADH in the cytosol. Betaine-aldehyde dehydrogenase (EC 1.2.1.8), encoded by k141_69_172 or k141_79_22 or k141_79_247. Rhea 15305, 15306; KEGG R02565; MetaNetX MNXR96237.
- L-2,4-Diaminobutanoate + 2-Oxoglutarate + H+ -> L-Aspartate 4-semialdehyde + L-Glutamate in the cytosol. DABAAT (EC 2.6.1.76), encoded by k141_94_83. Rhea 11160, 11161; KEGG R06977; MetaNetX MNXR97074.
- Glycine + H+ + Lipoylprotein S2X -> S Aminomethyldihydrolipoylprotein CH6NS2X + CO2 in the cytosol. Glycine-cleavage complex (EC 1.4.4.2), encoded by k141_68_66 or (k141_68_65 and k141_68_66) or (k141_119_5 and k141_68_65 and k141_68_66). KEGG R03425; MetaNetX MNXR100067.
- 2-Oxobutanoate + CoA + NAD+ -> CO2 + NADH + Propanoyl-CoA in the cytosol. 2-Oxobutanoate dehydrogenase, cytosolic, encoded by (k141_119_4 and k141_69_185) or (k141_119_4 and k141_70_88). Rhea 33223, 33224; MetaNetX MNXR102133.
- L-Serine <-> D-Serine in the cytosol. Serine racemase (EC 5.1.1.10, 5.1.1.18), encoded by k141_70_94. Rhea 10980, 10981; KEGG R00589; MetaNetX MNXR104348.
- L-Serine -> H+ + Ammonia + Pyruvate in the cytosol. L-serine ammonia-lyase (EC 4.3.1.15, 4.3.1.17, 4.3.1.19), encoded by k141_122_8. Rhea 19169, 19170; KEGG R00220, R00223; MetaNetX MNXR104339.

Subsystem: Glycine, serine and threonine metabolism